Metabolic pathways - Entomobacter blattae (part 1 of 6)
KEGG pathway ebla01100
Organism: Entomobacter blattae (Prokaryotes > Bacteria > Alphaproteobacteria > Entomobacter)
Genes are placed on KEGG's reference pathway by orthology. The organism may not use every step.
Class: Pathway map

## Fatty acid biosynthesis, elongation (module M00083, complete in this genome)
(1) Acetyl-[acyl-carrier protein] + Malonyl-[acyl-carrier protein] <=> Acetoacetyl-[acp]. Acetyl-[acyl-carrier protein] + Malonyl-[acyl-carrier protein] <=> Acetoacetyl-[acp] + CO2 + Acyl-carrier protein (R04355, EC 2.3.1.179). Catalysed by 3-oxoacyl-[acyl-carrier-protein] synthase II: fabF (JGUZn3_03730).
(2) Acetoacetyl-[acp] <=> (3R)-3-Hydroxybutanoyl-[acyl-carrier protein]. (3R)-3-Hydroxybutanoyl-[acyl-carrier protein] + NADP+ <=> Acetoacetyl-[acp] + NADPH + H+ (R04533, EC 1.1.1.100). Catalysed by 3-oxoacyl-[acyl-carrier protein] reductase: fabG_1 (JGUZn3_03750).
(3) (3R)-3-Hydroxybutanoyl-[acyl-carrier protein] <=> But-2-enoyl-[acyl-carrier protein]. (3R)-3-Hydroxybutanoyl-[acyl-carrier protein] <=> But-2-enoyl-[acyl-carrier protein] + H2O (R04428, EC 4.2.1.59). Catalysed by 3-hydroxyacyl-[acyl-carrier-protein] dehydratase: fabZ (JGUZn3_15510).
(4) But-2-enoyl-[acyl-carrier protein] <=> Butyryl-[acp]. Butyryl-[acp] + NAD+ <=> But-2-enoyl-[acyl-carrier protein] + NADH + H+ (R04429, EC 1.3.1.9). Catalysed by enoyl-[acyl-carrier protein] reductase I: fabI (JGUZn3_08140); enoyl-[acyl-carrier protein] reductase II: JGUZn3_19210. Alternatively: Butyryl-[acp] + NADP+ <=> But-2-enoyl-[acyl-carrier protein] + NADPH + H+ (R04430, EC 1.3.1.10). Catalysed by enoyl-[acyl-carrier protein] reductase I: fabI.
(5) Butyryl-[acp] + Malonyl-[acyl-carrier protein] <=> 3-Oxohexanoyl-[acp]. Butyryl-[acp] + Malonyl-[acyl-carrier protein] <=> 3-Oxohexanoyl-[acp] + CO2 + Acyl-carrier protein (R04952, EC 2.3.1.179). Catalysed by 3-oxoacyl-[acyl-carrier-protein] synthase II: fabF.
(6) 3-Oxohexanoyl-[acp] <=> (3R)-3-Hydroxyhexanoyl-[acyl-carrier protein]. (3R)-3-Hydroxyhexanoyl-[acyl-carrier protein] + NADP+ <=> 3-Oxohexanoyl-[acp] + NADPH + H+ (R04953, EC 1.1.1.100). Catalysed by 3-oxoacyl-[acyl-carrier protein] reductase: fabG_1.
(7) (3R)-3-Hydroxyhexanoyl-[acyl-carrier protein] <=> trans-Hex-2-enoyl-[acp]. (3R)-3-Hydroxyhexanoyl-[acyl-carrier protein] <=> trans-Hex-2-enoyl-[acp] + H2O (R04954, EC 4.2.1.59). Catalysed by 3-hydroxyacyl-[acyl-carrier-protein] dehydratase: fabZ.
(8) trans-Hex-2-enoyl-[acp] <=> Hexanoyl-[acp]. Hexanoyl-[acp] + NAD+ <=> trans-Hex-2-enoyl-[acp] + NADH + H+ (R04955, EC 1.3.1.9). Catalysed by enoyl-[acyl-carrier protein] reductase I: fabI; enoyl-[acyl-carrier protein] reductase II: JGUZn3_19210. Alternatively: Hexanoyl-[acp] + NADP+ <=> trans-Hex-2-enoyl-[acp] + NADPH + H+ (R04956, EC 1.3.1.10). Catalysed by enoyl-[acyl-carrier protein] reductase I: fabI.
(9) Hexanoyl-[acp] + Malonyl-[acyl-carrier protein] <=> 3-Oxooctanoyl-[acp]. Hexanoyl-[acp] + Malonyl-[acyl-carrier protein] <=> 3-Oxooctanoyl-[acp] + CO2 + Acyl-carrier protein (R04957, EC 2.3.1.179). Catalysed by 3-oxoacyl-[acyl-carrier-protein] synthase II: fabF.
(10) 3-Oxooctanoyl-[acp] <=> (3R)-3-Hydroxyoctanoyl-[acyl-carrier protein]. (3R)-3-Hydroxyoctanoyl-[acyl-carrier protein] + NADP+ <=> 3-Oxooctanoyl-[acp] + NADPH + H+ (R04536, EC 1.1.1.100). Catalysed by 3-oxoacyl-[acyl-carrier protein] reductase: fabG_1.
(11) (3R)-3-Hydroxyoctanoyl-[acyl-carrier protein] <=> trans-Oct-2-enoyl-[acp]. (3R)-3-Hydroxyoctanoyl-[acyl-carrier protein] <=> trans-Oct-2-enoyl-[acp] + H2O (R04537, EC 4.2.1.59). Catalysed by 3-hydroxyacyl-[acyl-carrier-protein] dehydratase: fabZ.
(12) trans-Oct-2-enoyl-[acp] <=> Octanoyl-[acp]. Octanoyl-[acp] + NAD+ <=> trans-Oct-2-enoyl-[acp] + NADH + H+ (R04958, EC 1.3.1.9). Catalysed by enoyl-[acyl-carrier protein] reductase I: fabI; enoyl-[acyl-carrier protein] reductase II: JGUZn3_19210. Alternatively: Octanoyl-[acp] + NADP+ <=> trans-Oct-2-enoyl-[acp] + NADPH + H+ (R04959, EC 1.3.1.10). Catalysed by enoyl-[acyl-carrier protein] reductase I: fabI.
(13) Octanoyl-[acp] + Malonyl-[acyl-carrier protein] <=> 3-Oxodecanoyl-[acp]. Octanoyl-[acp] + Malonyl-[acyl-carrier protein] <=> 3-Oxodecanoyl-[acp] + CO2 + Acyl-carrier protein (R04960, EC 2.3.1.179). Catalysed by 3-oxoacyl-[acyl-carrier-protein] synthase II: fabF.
(14) 3-Oxodecanoyl-[acp] <=> (3R)-3-Hydroxydecanoyl-[acyl-carrier protein]. (3R)-3-Hydroxydecanoyl-[acyl-carrier protein] + NADP+ <=> 3-Oxodecanoyl-[acp] + NADPH (R04534, EC 1.1.1.100). Catalysed by 3-oxoacyl-[acyl-carrier protein] reductase: fabG_1.
(15) (3R)-3-Hydroxydecanoyl-[acyl-carrier protein] <=> trans-Dec-2-enoyl-[acp]. (3R)-3-Hydroxydecanoyl-[acyl-carrier protein] <=> trans-Dec-2-enoyl-[acp] + H2O (R04535, EC 4.2.1.59). Catalysed by 3-hydroxyacyl-[acyl-carrier-protein] dehydratase: fabZ.
(16) trans-Dec-2-enoyl-[acp] <=> Decanoyl-[acp]. Decanoyl-[acp] + NAD+ <=> trans-Dec-2-enoyl-[acp] + NADH + H+ (R04961, EC 1.3.1.9). Catalysed by enoyl-[acyl-carrier protein] reductase I: fabI; enoyl-[acyl-carrier protein] reductase II: JGUZn3_19210. Alternatively: Decanoyl-[acp] + NADP+ <=> trans-Dec-2-enoyl-[acp] + NADPH + H+ (R04962, EC 1.3.1.10). Catalysed by enoyl-[acyl-carrier protein] reductase I: fabI.
(17) Decanoyl-[acp] + Malonyl-[acyl-carrier protein] <=> 3-Oxododecanoyl-[acp]. Decanoyl-[acp] + Malonyl-[acyl-carrier protein] <=> 3-Oxododecanoyl-[acp] + CO2 + Acyl-carrier protein (R04963, EC 2.3.1.179). Catalysed by 3-oxoacyl-[acyl-carrier-protein] synthase II: fabF.
(18) 3-Oxododecanoyl-[acp] <=> (3R)-3-Hydroxydodecanoyl-[acyl-carrier protein]. (3R)-3-Hydroxydodecanoyl-[acyl-carrier protein] + NADP+ <=> 3-Oxododecanoyl-[acp] + NADPH + H+ (R04964, EC 1.1.1.100). Catalysed by 3-oxoacyl-[acyl-carrier protein] reductase: fabG_1.
(19) (3R)-3-Hydroxydodecanoyl-[acyl-carrier protein] <=> trans-Dodec-2-enoyl-[acp]. (3R)-3-Hydroxydodecanoyl-[acyl-carrier protein] <=> trans-Dodec-2-enoyl-[acp] + H2O (R04965, EC 4.2.1.59). Catalysed by 3-hydroxyacyl-[acyl-carrier-protein] dehydratase: fabZ.
(20) trans-Dodec-2-enoyl-[acp] <=> Dodecanoyl-[acyl-carrier protein]. Dodecanoyl-[acyl-carrier protein] + NAD+ <=> trans-Dodec-2-enoyl-[acp] + NADH + H+ (R04724, EC 1.3.1.9). Catalysed by enoyl-[acyl-carrier protein] reductase I: fabI; enoyl-[acyl-carrier protein] reductase II: JGUZn3_19210. Alternatively: Dodecanoyl-[acyl-carrier protein] + NADP+ <=> trans-Dodec-2-enoyl-[acp] + NADPH + H+ (R04725, EC 1.3.1.10). Catalysed by enoyl-[acyl-carrier protein] reductase I: fabI.
(21) Dodecanoyl-[acyl-carrier protein] + Malonyl-[acyl-carrier protein] <=> 3-Oxotetradecanoyl-[acp]. Dodecanoyl-[acyl-carrier protein] + Malonyl-[acyl-carrier protein] <=> 3-Oxotetradecanoyl-[acp] + CO2 + Acyl-carrier protein (R04726, EC 2.3.1.179). Catalysed by 3-oxoacyl-[acyl-carrier-protein] synthase II: fabF.
(22) 3-Oxotetradecanoyl-[acp] <=> (3R)-3-Hydroxytetradecanoyl-[acyl-carrier protein]. (3R)-3-Hydroxytetradecanoyl-[acyl-carrier protein] + NADP+ <=> 3-Oxotetradecanoyl-[acp] + NADPH + H+ (R04566, EC 1.1.1.100). Catalysed by 3-oxoacyl-[acyl-carrier protein] reductase: fabG_1.
(23) (3R)-3-Hydroxytetradecanoyl-[acyl-carrier protein] <=> trans-Tetradec-2-enoyl-[acp]. (3R)-3-Hydroxytetradecanoyl-[acyl-carrier protein] <=> trans-Tetradec-2-enoyl-[acp] + H2O (R04568, EC 4.2.1.59). Catalysed by 3-hydroxyacyl-[acyl-carrier-protein] dehydratase: fabZ.
(24) trans-Tetradec-2-enoyl-[acp] <=> Tetradecanoyl-[acp]. Tetradecanoyl-[acp] + NAD+ <=> trans-Tetradec-2-enoyl-[acp] + NADH + H+ (R04966, EC 1.3.1.9). Catalysed by enoyl-[acyl-carrier protein] reductase I: fabI; enoyl-[acyl-carrier protein] reductase II: JGUZn3_19210. Alternatively: Tetradecanoyl-[acp] + NADP+ <=> trans-Tetradec-2-enoyl-[acp] + NADPH + H+ (R04967, EC 1.3.1.10). Catalysed by enoyl-[acyl-carrier protein] reductase I: fabI.
(25) Tetradecanoyl-[acp] + Malonyl-[acyl-carrier protein] <=> 3-Oxohexadecanoyl-[acp]. Tetradecanoyl-[acp] + Malonyl-[acyl-carrier protein] <=> 3-Oxohexadecanoyl-[acp] + CO2 + Acyl-carrier protein (R04968, EC 2.3.1.179). Catalysed by 3-oxoacyl-[acyl-carrier-protein] synthase II: fabF.
(26) 3-Oxohexadecanoyl-[acp] <=> (3R)-3-Hydroxypalmitoyl-[acyl-carrier protein]. (3R)-3-Hydroxypalmitoyl-[acyl-carrier protein] + NADP+ <=> 3-Oxohexadecanoyl-[acp] + NADPH + H+ (R04543, EC 1.1.1.100). Catalysed by 3-oxoacyl-[acyl-carrier protein] reductase: fabG_1.
(27) (3R)-3-Hydroxypalmitoyl-[acyl-carrier protein] <=> trans-Hexadec-2-enoyl-[acp]. (3R)-3-Hydroxypalmitoyl-[acyl-carrier protein] <=> trans-Hexadec-2-enoyl-[acp] + H2O (R04544, EC 4.2.1.59). Catalysed by 3-hydroxyacyl-[acyl-carrier-protein] dehydratase: fabZ.
(28) trans-Hexadec-2-enoyl-[acp] <=> Hexadecanoyl-[acp]. Hexadecanoyl-[acp] + NAD+ <=> trans-Hexadec-2-enoyl-[acp] + NADH + H+ (R04969, EC 1.3.1.9). Catalysed by enoyl-[acyl-carrier protein] reductase I: fabI; enoyl-[acyl-carrier protein] reductase II: JGUZn3_19210. Alternatively: Hexadecanoyl-[acp] + NADP+ <=> trans-Hexadec-2-enoyl-[acp] + NADPH + H+ (R04970, EC 1.3.1.10). Catalysed by enoyl-[acyl-carrier protein] reductase I: fabI.

## Pentose phosphate pathway (Pentose phosphate cycle) (module M00004, complete in this genome)
(1) beta-D-Glucose 6-phosphate <=> D-Glucono-1,5-lactone 6-phosphate. beta-D-Glucose 6-phosphate + NADP+ <=> D-Glucono-1,5-lactone 6-phosphate + NADPH + H+ (R02736, EC 1.1.1.363, 1.1.1.49). Catalysed by glucose-6-phosphate 1-dehydrogenase: zwf (JGUZn3_01520), zwf2 (JGUZn3_02210). Alternatively: beta-D-Glucose 6-phosphate + NAD+ <=> D-Glucono-1,5-lactone 6-phosphate + NADH + H+ (R10907, EC 1.1.1.363). Catalysed by glucose-6-phosphate 1-dehydrogenase: zwf, zwf2.
(2) D-Glucono-1,5-lactone 6-phosphate <=> 6-Phospho-D-gluconate. D-Glucono-1,5-lactone 6-phosphate + H2O <=> 6-Phospho-D-gluconate (R02035, EC 3.1.1.31). Catalysed by 6-phosphogluconolactonase: pgl_1 (JGUZn3_02190); 6-phosphogluconolactonase: pgl_2 (JGUZn3_19330).
(3) 6-Phospho-D-gluconate <=> D-Ribulose 5-phosphate. 6-Phospho-D-gluconate + NADP+ <=> D-Ribulose 5-phosphate + CO2 + NADPH + H+ (R01528, EC 1.1.1.44). Catalysed by 6-phosphogluconate dehydrogenase: JGUZn3_02220. Alternatively: 6-Phospho-D-gluconate + NAD+ <=> D-Ribulose 5-phosphate + CO2 + NADH + H+ (R10221, EC 1.1.1.343). Catalysed by 6-phosphogluconate dehydrogenase: JGUZn3_02220.
(4) D-Ribulose 5-phosphate <=> D-Xylulose 5-phosphate (R01529, EC 5.1.3.1). Catalysed by ribulose-phosphate 3-epimerase: rpe (JGUZn3_08890).
(5) From the product of step 3: D-Ribulose 5-phosphate <=> D-Ribose 5-phosphate. D-Ribose 5-phosphate <=> D-Ribulose 5-phosphate (R01056, EC 5.3.1.6). Catalysed by ribose 5-phosphate isomerase A: rpiA (JGUZn3_02180); ribose 5-phosphate isomerase B: rpiB (JGUZn3_20250).
(6) D-Ribose 5-phosphate + D-Xylulose 5-phosphate <=> Sedoheptulose 7-phosphate + D-Glyceraldehyde 3-phosphate. Sedoheptulose 7-phosphate + D-Glyceraldehyde 3-phosphate <=> D-Ribose 5-phosphate + D-Xylulose 5-phosphate (R01641, EC 2.2.1.1). Catalysed by transketolase: tkt (JGUZn3_02240).
(7) Sedoheptulose 7-phosphate + D-Glyceraldehyde 3-phosphate <=> D-Erythrose 4-phosphate + D-Fructose 6-phosphate (R08575, EC 2.2.1.2). Catalysed by transaldolase / glucose-6-phosphate isomerase: tal (JGUZn3_02230).
(8) D-Erythrose 4-phosphate + D-Xylulose 5-phosphate <=> D-Fructose 6-phosphate + D-Glyceraldehyde 3-phosphate. D-Fructose 6-phosphate + D-Glyceraldehyde 3-phosphate <=> D-Erythrose 4-phosphate + D-Xylulose 5-phosphate (R01067, EC 2.2.1.1). Catalysed by transketolase: tkt.
(9) D-Fructose 6-phosphate <=> alpha-D-Glucose 6-phosphate. alpha-D-Glucose 6-phosphate <=> D-Fructose 6-phosphate (R13199, EC 5.3.1.9). Catalysed by transaldolase / glucose-6-phosphate isomerase: tal.
(10) alpha-D-Glucose 6-phosphate <=> beta-D-Glucose 6-phosphate (R02739, EC 5.3.1.9). Catalysed by transaldolase / glucose-6-phosphate isomerase: tal.

## Valine/isoleucine biosynthesis, pyruvate => valine / 2-oxobutanoate => isoleucine (module M00019, complete in this genome)
(1) Pyruvate <=> (S)-2-Acetolactate. (S)-2-Acetolactate + CO2 <=> 2 Pyruvate (R00226, EC 2.2.1.6). Catalysed by acetolactate synthase I/II/III large subunit: ilvI (JGUZn3_11330); acetolactate synthase I/III small subunit: ilvH (JGUZn3_11340).
(2) (S)-2-Acetolactate <=> 3-Hydroxy-3-methyl-2-oxobutanoic acid (R05071, EC 1.1.1.86). Catalysed by ketol-acid reductoisomerase: ilvC (JGUZn3_11350).
(3) 3-Hydroxy-3-methyl-2-oxobutanoic acid => (R)-2,3-Dihydroxy-3-methylbutanoate. (R)-2,3-Dihydroxy-3-methylbutanoate + NADP+ <=> 3-Hydroxy-3-methyl-2-oxobutanoic acid + NADPH + H+ (R04440, EC 1.1.1.86). Catalysed by ketol-acid reductoisomerase: ilvC.
- Alternative to steps 2-3: (S)-2-Acetolactate => (R)-2,3-Dihydroxy-3-methylbutanoate. (R)-2,3-Dihydroxy-3-methylbutanoate + NADP+ <=> (S)-2-Acetolactate + NADPH + H+ (R04439, EC 1.1.1.86). Catalysed by ketol-acid reductoisomerase: ilvC.
(4) (R)-2,3-Dihydroxy-3-methylbutanoate <=> 3-Methyl-2-oxobutanoic acid. (R)-2,3-Dihydroxy-3-methylbutanoate <=> 3-Methyl-2-oxobutanoic acid + H2O (R04441, EC 4.2.1.9). Catalysed by dihydroxy-acid dehydratase: ilvD (JGUZn3_17390).
(5) 3-Methyl-2-oxobutanoic acid <=> L-Valine. L-Valine + 2-Oxoglutarate <=> 3-Methyl-2-oxobutanoic acid + L-Glutamate (R01214, EC 2.6.1.42). Catalysed by branched-chain amino acid aminotransferase: ilvE (JGUZn3_01770).
(6) New starting compound: 2-Oxobutanoate <=> (S)-2-Aceto-2-hydroxybutanoate. Pyruvate + 2-Oxobutanoate <=> (S)-2-Aceto-2-hydroxybutanoate + CO2 (R08648, EC 2.2.1.6). Catalysed by acetolactate synthase I/II/III large subunit: ilvI; acetolactate synthase I/III small subunit: ilvH.
(7) (S)-2-Aceto-2-hydroxybutanoate <=> (R)-3-Hydroxy-3-methyl-2-oxopentanoate (R05069, EC 1.1.1.86). Catalysed by ketol-acid reductoisomerase: ilvC.
(8) (R)-3-Hydroxy-3-methyl-2-oxopentanoate => (R)-2,3-Dihydroxy-3-methylpentanoate. (R)-2,3-Dihydroxy-3-methylpentanoate + NADP+ <=> (R)-3-Hydroxy-3-methyl-2-oxopentanoate + NADPH + H+ (R05068, EC 1.1.1.86). Catalysed by ketol-acid reductoisomerase: ilvC.
(9) (R)-2,3-Dihydroxy-3-methylpentanoate <=> (S)-3-Methyl-2-oxopentanoic acid. (R)-2,3-Dihydroxy-3-methylpentanoate <=> (S)-3-Methyl-2-oxopentanoic acid + H2O (R05070, EC 4.2.1.9). Catalysed by dihydroxy-acid dehydratase: ilvD.
(10) (S)-3-Methyl-2-oxopentanoic acid <=> L-Isoleucine. L-Isoleucine + 2-Oxoglutarate <=> (S)-3-Methyl-2-oxopentanoic acid + L-Glutamate (R02199, EC 2.6.1.42). Catalysed by branched-chain amino acid aminotransferase: ilvE.

## De novo purine biosynthesis, PRPP + glutamine => IMP (module M00048, complete in this genome)
(1) 5-Phospho-alpha-D-ribose 1-diphosphate + L-Glutamine <=> 5-Phosphoribosylamine. 5-Phosphoribosylamine + Diphosphate + L-Glutamate <=> L-Glutamine + 5-Phospho-alpha-D-ribose 1-diphosphate + H2O (R01072, EC 2.4.2.14). Catalysed by amidophosphoribosyltransferase: purF (JGUZn3_09630).
(2) 5-Phosphoribosylamine <=> 5'-Phosphoribosylglycinamide. ATP + 5-Phosphoribosylamine + Glycine <=> ADP + Orthophosphate + 5'-Phosphoribosylglycinamide (R04144, EC 6.3.4.13). Catalysed by phosphoribosylamine---glycine ligase: purD (JGUZn3_04480).
(3) 5'-Phosphoribosylglycinamide <=> 5'-Phosphoribosyl-N-formylglycinamide. 10-Formyltetrahydrofolate + 5'-Phosphoribosylglycinamide <=> Tetrahydrofolate + 5'-Phosphoribosyl-N-formylglycinamide (R04325, EC 2.1.2.2). Catalysed by phosphoribosylglycinamide formyltransferase 1: purN (JGUZn3_13320).
(4) 5'-Phosphoribosyl-N-formylglycinamide <=> 2-(Formamido)-N1-(5'-phosphoribosyl)acetamidine. ATP + 5'-Phosphoribosyl-N-formylglycinamide + L-Glutamine + H2O <=> ADP + Orthophosphate + 2-(Formamido)-N1-(5'-phosphoribosyl)acetamidine + L-Glutamate (R04463, EC 6.3.5.3). Catalysed by phosphoribosylformylglycinamidine synthase subunit PurS: purS (JGUZn3_15090); phosphoribosylformylglycinamidine synthase subunit PurQ / glutaminase: purQ (JGUZn3_15110); phosphoribosylformylglycinamidine synthase subunit PurL: purL (JGUZn3_15120).
(5) 2-(Formamido)-N1-(5'-phosphoribosyl)acetamidine <=> Aminoimidazole ribotide. ATP + 2-(Formamido)-N1-(5'-phosphoribosyl)acetamidine <=> ADP + Orthophosphate + Aminoimidazole ribotide (R04208, EC 6.3.3.1). Catalysed by phosphoribosylformylglycinamidine cyclo-ligase: purM (JGUZn3_13330).
(6) Aminoimidazole ribotide <=> 5-Carboxyamino-1-(5-phospho-D-ribosyl)imidazole. ATP + Aminoimidazole ribotide + HCO3- <=> ADP + Orthophosphate + 5-Carboxyamino-1-(5-phospho-D-ribosyl)imidazole (R07404, EC 6.3.4.18). Catalysed by 5-(carboxyamino)imidazole ribonucleotide synthase: purK (JGUZn3_13430).
(7) 5-Carboxyamino-1-(5-phospho-D-ribosyl)imidazole <=> 1-(5-Phospho-D-ribosyl)-5-amino-4-imidazolecarboxylate (R07405, EC 5.4.99.18). Catalysed by 5-(carboxyamino)imidazole ribonucleotide mutase: purE (JGUZn3_13440).
(8) 1-(5-Phospho-D-ribosyl)-5-amino-4-imidazolecarboxylate <=> 1-(5'-Phosphoribosyl)-5-amino-4-(N-succinocarboxamide)-imidazole. ATP + 1-(5-Phospho-D-ribosyl)-5-amino-4-imidazolecarboxylate + L-Aspartate <=> ADP + Orthophosphate + 1-(5'-Phosphoribosyl)-5-amino-4-(N-succinocarboxamide)-imidazole (R04591, EC 6.3.2.6). Catalysed by phosphoribosylaminoimidazole-succinocarboxamide synthase: purC (JGUZn3_15080).
(9) 1-(5'-Phosphoribosyl)-5-amino-4-(N-succinocarboxamide)-imidazole <=> 1-(5'-Phosphoribosyl)-5-amino-4-imidazolecarboxamide. 1-(5'-Phosphoribosyl)-5-amino-4-(N-succinocarboxamide)-imidazole <=> Fumarate + 1-(5'-Phosphoribosyl)-5-amino-4-imidazolecarboxamide (R04559, EC 4.3.2.2). Catalysed by adenylosuccinate lyase: purB (JGUZn3_15020).
(10) 1-(5'-Phosphoribosyl)-5-amino-4-imidazolecarboxamide <=> 1-(5'-Phosphoribosyl)-5-formamido-4-imidazolecarboxamide. 10-Formyltetrahydrofolate + 1-(5'-Phosphoribosyl)-5-amino-4-imidazolecarboxamide <=> Tetrahydrofolate + 1-(5'-Phosphoribosyl)-5-formamido-4-imidazolecarboxamide (R04560, EC 2.1.2.3). Catalysed by phosphoribosylaminoimidazolecarboxamide formyltransferase / IMP cyclohydrolase: purH_1 (JGUZn3_05350).
(11) 1-(5'-Phosphoribosyl)-5-formamido-4-imidazolecarboxamide <=> IMP. IMP + H2O <=> 1-(5'-Phosphoribosyl)-5-formamido-4-imidazolecarboxamide (R01127, EC 3.5.4.10). Catalysed by phosphoribosylaminoimidazolecarboxamide formyltransferase / IMP cyclohydrolase: purH_1.

## Histidine biosynthesis, PRPP => histidine (module M00026, complete in this genome)
(1) 5-Phospho-alpha-D-ribose 1-diphosphate <=> 1-(5-Phospho-D-ribosyl)-ATP. 1-(5-Phospho-D-ribosyl)-ATP + Diphosphate <=> ATP + 5-Phospho-alpha-D-ribose 1-diphosphate (R01071, EC 2.4.2.17). Catalysed by ATP phosphoribosyltransferase: hisG (JGUZn3_14320); ATP phosphoribosyltransferase regulatory subunit: hisZ (JGUZn3_17850).
(2) 1-(5-Phospho-D-ribosyl)-ATP <=> Phosphoribosyl-AMP. 1-(5-Phospho-D-ribosyl)-ATP + H2O <=> Phosphoribosyl-AMP + Diphosphate (R04035, EC 3.6.1.31). Catalysed by phosphoribosyl-ATP pyrophosphohydrolase: hisE (JGUZn3_22910).
(3) Phosphoribosyl-AMP <=> 5-(5-Phospho-D-ribosylaminoformimino)-1-(5-phosphoribosyl)-imidazole-4-carboxamide. Phosphoribosyl-AMP + H2O <=> 5-(5-Phospho-D-ribosylaminoformimino)-1-(5-phosphoribosyl)-imidazole-4-carboxamide (R04037, EC 3.5.4.19). Catalysed by phosphoribosyl-AMP cyclohydrolase: hisI (JGUZn3_16010).
(4) 5-(5-Phospho-D-ribosylaminoformimino)-1-(5-phosphoribosyl)-imidazole-4-carboxamide <=> N-(5'-Phospho-D-1'-ribulosylformimino)-5-amino-1-(5''-phospho-D-ribosyl)-4-imidazolecarboxamide (R04640, EC 5.3.1.16). Catalysed by phosphoribosylformimino-5-aminoimidazole carboxamide ribotide isomerase: hisF_1 (JGUZn3_22890).
(5) N-(5'-Phospho-D-1'-ribulosylformimino)-5-amino-1-(5''-phospho-D-ribosyl)-4-imidazolecarboxamide <=> D-erythro-1-(Imidazol-4-yl)glycerol 3-phosphate. N-(5'-Phospho-D-1'-ribulosylformimino)-5-amino-1-(5''-phospho-D-ribosyl)-4-imidazolecarboxamide + L-Glutamine <=> D-erythro-1-(Imidazol-4-yl)glycerol 3-phosphate + 1-(5'-Phosphoribosyl)-5-amino-4-imidazolecarboxamide + L-Glutamate (R04558, EC 4.3.2.10). Catalysed by imidazole glycerol-phosphate synthase subunit HisF: hisF_2 (JGUZn3_22900); imidazole glycerol-phosphate synthase subunit HisH: hisH (JGUZn3_22880).
(6) D-erythro-1-(Imidazol-4-yl)glycerol 3-phosphate <=> 3-(Imidazol-4-yl)-2-oxopropyl phosphate. D-erythro-1-(Imidazol-4-yl)glycerol 3-phosphate <=> 3-(Imidazol-4-yl)-2-oxopropyl phosphate + H2O (R03457, EC 4.2.1.19). Catalysed by imidazoleglycerol-phosphate dehydratase: hisB (JGUZn3_22860).
(7) 3-(Imidazol-4-yl)-2-oxopropyl phosphate <=> L-Histidinol phosphate. L-Histidinol phosphate + 2-Oxoglutarate <=> 3-(Imidazol-4-yl)-2-oxopropyl phosphate + L-Glutamate (R03243, EC 2.6.1.9). Catalysed by histidinol-phosphate aminotransferase: hisC_1 (JGUZn3_02300).
(8) L-Histidinol phosphate <=> L-Histidinol. L-Histidinol phosphate + H2O <=> L-Histidinol + Orthophosphate (R03013, EC 3.1.3.15). Catalysed by histidinol-phosphatase: hisN (JGUZn3_15230).
(9) L-Histidinol <=> L-Histidinal. L-Histidinol + NAD+ <=> L-Histidinal + NADH + H+ (R03012, EC 1.1.1.23). Catalysed by histidinol dehydrogenase: hisD (JGUZn3_14310).
(10) L-Histidinal <=> L-Histidine. L-Histidinal + H2O + NAD+ <=> L-Histidine + NADH + H+ (R01163, EC 1.1.1.23). Catalysed by histidinol dehydrogenase: hisD.

## Lysine biosynthesis, succinyl-DAP pathway, aspartate => lysine (module M00016, complete in this genome)
(1) L-Aspartate <=> 4-Phospho-L-aspartate. ATP + L-Aspartate <=> ADP + 4-Phospho-L-aspartate (R00480, EC 2.7.2.4). Catalysed by aspartate kinase: JGUZn3_19220.
(2) 4-Phospho-L-aspartate <=> L-Aspartate 4-semialdehyde. L-Aspartate 4-semialdehyde + Orthophosphate + NADP+ <=> 4-Phospho-L-aspartate + NADPH + H+ (R02291, EC 1.2.1.11). Catalysed by aspartate-semialdehyde dehydrogenase: asd2 (JGUZn3_04320).
(3) L-Aspartate 4-semialdehyde <=> (2S,4S)-4-Hydroxy-2,3,4,5-tetrahydrodipicolinate. L-Aspartate 4-semialdehyde + Pyruvate <=> (2S,4S)-4-Hydroxy-2,3,4,5-tetrahydrodipicolinate + H2O (R10147, EC 4.3.3.7). Catalysed by 4-hydroxy-tetrahydrodipicolinate synthase: dapA (JGUZn3_15270).
(4) (2S,4S)-4-Hydroxy-2,3,4,5-tetrahydrodipicolinate <=> 2,3,4,5-Tetrahydrodipicolinate. 2,3,4,5-Tetrahydrodipicolinate + NAD+ + H2O <=> (2S,4S)-4-Hydroxy-2,3,4,5-tetrahydrodipicolinate + NADH + H+ (R04198, EC 1.17.1.8). Catalysed by 4-hydroxy-tetrahydrodipicolinate reductase: dapB (JGUZn3_05540). Alternatively: 2,3,4,5-Tetrahydrodipicolinate + NADP+ + H2O <=> (2S,4S)-4-Hydroxy-2,3,4,5-tetrahydrodipicolinate + NADPH + H+ (R04199, EC 1.17.1.8). Catalysed by 4-hydroxy-tetrahydrodipicolinate reductase: dapB.
(5) 2,3,4,5-Tetrahydrodipicolinate <=> N-Succinyl-2-L-amino-6-oxoheptanedioate. Succinyl-CoA + 2,3,4,5-Tetrahydrodipicolinate + H2O <=> CoA + N-Succinyl-2-L-amino-6-oxoheptanedioate (R04365, EC 2.3.1.117). Catalysed by 2,3,4,5-tetrahydropyridine-2,6-dicarboxylate N-succinyltransferase: dapD (JGUZn3_15620).
(6) N-Succinyl-2-L-amino-6-oxoheptanedioate <=> N-Succinyl-LL-2,6-diaminoheptanedioate. N-Succinyl-LL-2,6-diaminoheptanedioate + 2-Oxoglutarate <=> N-Succinyl-2-L-amino-6-oxoheptanedioate + L-Glutamate (R04475, EC 2.6.1.17). Catalysed by acetylornithine/N-succinyldiaminopimelate aminotransferase: argD (JGUZn3_23210).
(7) N-Succinyl-LL-2,6-diaminoheptanedioate <=> LL-2,6-Diaminoheptanedioate. N-Succinyl-LL-2,6-diaminoheptanedioate + H2O <=> Succinate + LL-2,6-Diaminoheptanedioate (R02734, EC 3.5.1.18). Catalysed by succinyl-diaminopimelate desuccinylase: dapE (JGUZn3_15630).
(8) LL-2,6-Diaminoheptanedioate <=> meso-2,6-Diaminoheptanedioate (R02735, EC 5.1.1.7). Catalysed by diaminopimelate epimerase: dapF (JGUZn3_06670).
(9) meso-2,6-Diaminoheptanedioate <=> L-Lysine. meso-2,6-Diaminoheptanedioate <=> L-Lysine + CO2 (R00451, EC 4.1.1.20). Catalysed by diaminopimelate decarboxylase: lysA (JGUZn3_13400), btrK (JGUZn3_20320).

## Cobalamin biosynthesis, cobyrinate a,c-diamide => cobalamin (module M00122, complete in this genome)
(1) Cob(II)yrinate a,c diamide <=> Adenosyl cobyrinate a,c diamide. 2 ATP + 2 Cob(II)yrinate a,c diamide + [Reduced NADPH---hemoprotein reductase] <=> 2 Triphosphate + 2 Adenosyl cobyrinate a,c diamide + [Oxidized NADPH---hemoprotein reductase] (R12184, EC 2.5.1.17). Catalysed by cob(I)alamin adenosyltransferase: JGUZn3_11250; cob(I)alamin adenosyltransferase: cobO (JGUZn3_06500).
(2) Adenosyl cobyrinate a,c diamide <=> Adenosyl cobyrinate hexaamide. Adenosyl cobyrinate a,c diamide + 4 L-Glutamine + 4 ATP + 4 H2O <=> Adenosyl cobyrinate hexaamide + 4 L-Glutamate + 4 Orthophosphate + 4 ADP (R05225, EC 6.3.5.10). Catalysed by adenosylcobyric acid synthase: cobQ (JGUZn3_06510).
(3) Adenosyl cobyrinate hexaamide <=> Adenosyl cobinamide. ATP + Adenosyl cobyrinate hexaamide + (R)-1-Aminopropan-2-ol <=> ADP + Orthophosphate + Adenosyl cobinamide (R07302, EC 6.3.1.10). Catalysed by cobalamin biosynthesis protein CobC: hisC_2 (JGUZn3_06610); adenosylcobinamide-phosphate synthase: cbiB (JGUZn3_06600).
(4) Adenosyl cobinamide <=> Adenosyl cobinamide phosphate. Adenosyl cobinamide + ATP <=> Adenosyl cobinamide phosphate + ADP (R05221, EC 2.7.1.156). Catalysed by adenosylcobinamide kinase / adenosylcobinamide-phosphate guanylyltransferase: cobP (JGUZn3_06490). Alternatively: Adenosyl cobinamide + GTP <=> Adenosyl cobinamide phosphate + GDP (R06558, EC 2.7.1.156). Catalysed by adenosylcobinamide kinase / adenosylcobinamide-phosphate guanylyltransferase: cobP.
- Alternative to steps 3-4: Adenosyl cobyrinate hexaamide <=> Adenosyl cobinamide phosphate. Adenosyl cobyrinate hexaamide + D-1-Aminopropan-2-ol O-phosphate + ATP <=> Adenosyl cobinamide phosphate + ADP + Orthophosphate (R06529, EC 6.3.1.10). Catalysed by cobalamin biosynthesis protein CobC: hisC_2; adenosylcobinamide-phosphate synthase: cbiB.
(5) Adenosyl cobinamide phosphate <=> Adenosine-GDP-cobinamide. Adenosyl cobinamide phosphate + GTP <=> Adenosine-GDP-cobinamide + Diphosphate (R05222, EC 2.7.7.62). Catalysed by adenosylcobinamide kinase / adenosylcobinamide-phosphate guanylyltransferase: cobP.
(6) New starting compound: Dimethylbenzimidazole <=> N1-(5-Phospho-alpha-D-ribosyl)-5,6-dimethylbenzimidazole. Nicotinate D-ribonucleotide + Dimethylbenzimidazole <=> Nicotinate + N1-(5-Phospho-alpha-D-ribosyl)-5,6-dimethylbenzimidazole + H+ (R04148, EC 2.4.2.21). Catalysed by nicotinate-nucleotide--dimethylbenzimidazole phosphoribosyltransferase: cobU (JGUZn3_06350).
(7) N1-(5-Phospho-alpha-D-ribosyl)-5,6-dimethylbenzimidazole <=> alpha-Ribazole. N1-(5-Phospho-alpha-D-ribosyl)-5,6-dimethylbenzimidazole + H2O <=> alpha-Ribazole + Orthophosphate (R04594, EC 3.1.3.73). Catalysed by alpha-ribazole phosphatase: gpmB (JGUZn3_04910), JGUZn3_06330.
(8) Adenosine-GDP-cobinamide + alpha-Ribazole <=> Cobamide coenzyme. Cobamide coenzyme + GMP <=> Adenosine-GDP-cobinamide + alpha-Ribazole (R05223, EC 2.7.8.26). Catalysed by adenosylcobinamide-GDP ribazoletransferase: cobS_1 (JGUZn3_06340).

## Pimeloyl-ACP biosynthesis, BioC-BioH pathway, malonyl-ACP => pimeloyl-ACP (module M00572, complete in this genome)
(1) Malonyl-[acyl-carrier protein] <=> Malonyl-[acp] methyl ester. S-Adenosyl-L-methionine + Malonyl-[acyl-carrier protein] <=> S-Adenosyl-L-homocysteine + Malonyl-[acp] methyl ester (R09543, EC 2.1.1.197). Catalysed by malonyl-CoA O-methyltransferase: bioD_2 (JGUZn3_14800).
(2) Malonyl-[acp] methyl ester <=> 3-Ketoglutaryl-[acp] methyl ester. Malonyl-[acp] methyl ester + Malonyl-[acyl-carrier protein] <=> 3-Ketoglutaryl-[acp] methyl ester + CO2 + Acyl-carrier protein (R10115, EC 2.3.1.179). Catalysed by 3-oxoacyl-[acyl-carrier-protein] synthase II: fabF.
(3) 3-Ketoglutaryl-[acp] methyl ester <=> 3-Hydroxyglutaryl-[acp] methyl ester. 3-Ketoglutaryl-[acp] methyl ester + NADPH + H+ <=> 3-Hydroxyglutaryl-[acp] methyl ester + NADP+ (R10116, EC 1.1.1.100). Catalysed by 3-oxoacyl-[acyl-carrier protein] reductase: fabG_1.
(4) 3-Hydroxyglutaryl-[acp] methyl ester <=> Enoylglutaryl-[acp] methyl ester. 3-Hydroxyglutaryl-[acp] methyl ester <=> Enoylglutaryl-[acp] methyl ester + H2O (R10117, EC 4.2.1.59). Catalysed by 3-hydroxyacyl-[acyl-carrier-protein] dehydratase: fabZ.
(5) Enoylglutaryl-[acp] methyl ester <=> Glutaryl-[acp] methyl ester. Enoylglutaryl-[acp] methyl ester + NADPH + H+ <=> Glutaryl-[acp] methyl ester + NADP+ (R10118, EC 1.3.1.10). Catalysed by enoyl-[acyl-carrier protein] reductase I: fabI.
